One subsystem of S. cerevisiae genome-scale model (karinsasaki/metabolic-networks-modelling), a genome-scale metabolic model of Saccharomyces cerevisiae S288C: 36 reactions and 22 genes.

1. Pyruvate dehydrogenase E1 component subunit alpha, mitochondrial, EC 1.2.4.1
   coenzyme A_C21H36N7O16P3S + NAD(+)_C21H27N7O14P2 + pyruvate_C3H4O3 → acetyl-CoA_C23H38N7O17P3S + CO2_CO2 + NADH_C21H29N7O14P2  (mitochondria)
   Genes: PDA1

2. Glucokinase GLK1, EC 2.7.1.2
   alpha-D-glucose_C6H12O6 + ATP_C10H16N5O13P3 → ADP_C10H15N5O10P2 + alpha-D-glucose 6-phosphate_C6H13O9P  (cytosol)
   Genes: GLK1

3. Phosphoglycerate kinase, EC 2.7.2.3
   3-phospho-D-glyceroyl phosphate_C3H8O10P2 + ADP_C10H15N5O10P2 ⇌ 3-phospho-D-glycerate_C3H7O7P + ATP_C10H16N5O13P3  (cytosol)
   Genes: PGK1

4. Phosphoglycerate mutase 1, EC 5.4.2.1
   3-phospho-D-glycerate_C3H7O7P ⇌ 2-phospho-D-glycerate_C3H7O7P  (cytosol)
   Genes: GPM1

5. Phosphoglycerate mutase 2, EC 5.4.2.1
   3-phospho-D-glycerate_C3H7O7P ⇌ 2-phospho-D-glycerate_C3H7O7P  (cytosol)
   Genes: GPM2

6. Phosphoglycerate mutase 3, EC 5.4.2.1
   3-phospho-D-glycerate_C3H7O7P ⇌ 2-phospho-D-glycerate_C3H7O7P  (cytosol)
   Genes: GPM3

7. Enolase 1, EC 4.2.1.11
   2-phospho-D-glycerate_C3H7O7P ⇌ phosphoenolpyruvate_C3H5O6P  (cytosol)
   Genes: ENO1

8. Enolase 2, EC 4.2.1.11
   2-phospho-D-glycerate_C3H7O7P ⇌ phosphoenolpyruvate_C3H5O6P  (cytosol)
   Genes: ENO2

9. Enolase-related protein 1/2, EC 4.2.1.11
   2-phospho-D-glycerate_C3H7O7P ⇌ phosphoenolpyruvate_C3H5O6P  (cytosol)
   Genes: ERR1

10. Enolase-related protein 1/2, EC 4.2.1.11
   2-phospho-D-glycerate_C3H7O7P ⇌ phosphoenolpyruvate_C3H5O6P  (cytosol)
   Genes: ERR2

11. Enolase-related protein 1/2, EC 4.2.1.11
   2-phospho-D-glycerate_C3H7O7P ⇌ phosphoenolpyruvate_C3H5O6P  (cytosol)
   Genes: ERR1

12. Pyruvate kinase 1, EC 2.7.1.40
   ADP_C10H15N5O10P2 + phosphoenolpyruvate_C3H5O6P → ATP_C10H16N5O13P3 + pyruvate_C3H4O3  (cytosol)
   Genes: CDC19

13. Glucokinase GLK1, EC 2.7.1.2
   alpha-D-mannose_C6H12O6 + ATP_C10H16N5O13P3 → ADP_C10H15N5O10P2 + D-mannose 6-phosphate_C6H13O9P  (cytosol)
   Genes: GLK1

14. Pyruvate kinase 2, EC 2.7.1.40
   ADP_C10H15N5O10P2 + phosphoenolpyruvate_C3H5O6P → ATP_C10H16N5O13P3 + pyruvate_C3H4O3  (cytosol)
   Genes: PYK2

15. Glucokinase GLK1, EC 2.7.1.2
   ATP_C10H16N5O13P3 + beta-D-glucose_C6H12O6 → ADP_C10H15N5O10P2 + beta-D-glucose 6-phosphate_C6H13O9P  (cytosol)
   Genes: GLK1

16. Glucose-6-phosphate isomerase, EC 5.3.1.9
   alpha-D-glucose 6-phosphate_C6H13O9P ⇌ beta-D-glucose 6-phosphate_C6H13O9P  (cytosol)
   Genes: PGI1

17. Glucose-6-phosphate isomerase, EC 5.3.1.9
   beta-D-glucose 6-phosphate_C6H13O9P ⇌ beta-D-fructofuranose 6-phosphate_C6H13O9P  (cytosol)
   Genes: PGI1

18. Glucose-6-phosphate isomerase, EC 5.3.1.9
   alpha-D-glucose 6-phosphate_C6H13O9P ⇌ beta-D-fructofuranose 6-phosphate_C6H13O9P  (cytosol)
   Genes: PGI1

19. Phosphofructokinase 2, EC 2.7.1.11
   ATP_C10H16N5O13P3 + beta-D-fructofuranose 6-phosphate_C6H13O9P → ADP_C10H15N5O10P2 + beta-D-fructofuranose 1,6-bisphosphate_C6H14O12P2  (cytosol)
   Genes: PFK2

20. Fructose-bisphosphate aldolase, EC 4.1.2.13
   beta-D-fructofuranose 1,6-bisphosphate_C6H14O12P2 ⇌ D-glyceraldehyde 3-phosphate_C3H7O6P + glycerone phosphate_C3H7O6P  (cytosol)
   Genes: FBA1

21. Triosephosphate isomerase, EC 5.3.1.1
   glycerone phosphate_C3H7O6P ⇌ D-glyceraldehyde 3-phosphate_C3H7O6P  (cytosol)
   Genes: TPI1

22. Glyceraldehyde-3-phosphate dehydrogenase 1, EC 1.2.1.12
   D-glyceraldehyde 3-phosphate_C3H7O6P + NAD(+)_C21H27N7O14P2 + phosphate_H3O4P ⇌ 3-phospho-D-glyceroyl phosphate_C3H8O10P2 + NADH_C21H29N7O14P2  (cytosol)
   Genes: TDH1

23. Glyceraldehyde-3-phosphate dehydrogenase 2, EC 1.2.1.12
   D-glyceraldehyde 3-phosphate_C3H7O6P + NAD(+)_C21H27N7O14P2 + phosphate_H3O4P ⇌ 3-phospho-D-glyceroyl phosphate_C3H8O10P2 + NADH_C21H29N7O14P2  (cytosol)
   Genes: TDH2

24. Glyceraldehyde-3-phosphate dehydrogenase 3, EC 1.2.1.12
   D-glyceraldehyde 3-phosphate_C3H7O6P + NAD(+)_C21H27N7O14P2 + phosphate_H3O4P ⇌ 3-phospho-D-glyceroyl phosphate_C3H8O10P2 + NADH_C21H29N7O14P2  (cytosol)
   Genes: TDH3

25. Phosphoglycerate mutase 1, EC 5.4.2.1
   3-phospho-D-glyceroyl phosphate_C3H8O10P2 ⇌ 2,3-bisphospho-D-glycerate_C3H8O10P2  (cytosol)
   Genes: GPM1

26. Phosphofructokinase 1, EC 2.7.1.11
   ATP_C10H16N5O13P3 + beta-D-fructofuranose 6-phosphate_C6H13O9P → ADP_C10H15N5O10P2 + beta-D-fructofuranose 1,6-bisphosphate_C6H14O12P2  (cytosol)
   Genes: PFK1

27. Hexokinase-1, EC 2.7.1.1
   ATP_C10H16N5O13P3 + beta-D-glucose_C6H12O6 → ADP_C10H15N5O10P2 + alpha-D-glucose 6-phosphate_C6H13O9P  (cytosol)
   Genes: HXK1

28. Hexokinase-1, EC 2.7.1.1
   alpha-D-glucose_C6H12O6 + ATP_C10H16N5O13P3 → ADP_C10H15N5O10P2 + alpha-D-glucose 6-phosphate_C6H13O9P  (cytosol)
   Genes: HXK1

29. Hexokinase-1, EC 2.7.1.1
   alpha-D-mannose_C6H12O6 + ATP_C10H16N5O13P3 → ADP_C10H15N5O10P2 + D-mannose 6-phosphate_C6H13O9P  (cytosol)
   Genes: HXK1

30. Hexokinase-1, EC 2.7.1.1
   ATP_C10H16N5O13P3 + D-fructose_C6H12O6 → ADP_C10H15N5O10P2 + beta-D-fructofuranose 6-phosphate_C6H13O9P  (cytosol)
   Genes: HXK1

31. Hexokinase-2, EC 2.7.1.1
   ATP_C10H16N5O13P3 + beta-D-glucose_C6H12O6 → ADP_C10H15N5O10P2 + alpha-D-glucose 6-phosphate_C6H13O9P  (cytosol)
   Genes: HXK2

32. Hexokinase-2, EC 2.7.1.1
   alpha-D-glucose_C6H12O6 + ATP_C10H16N5O13P3 → ADP_C10H15N5O10P2 + alpha-D-glucose 6-phosphate_C6H13O9P  (cytosol)
   Genes: HXK2

33. Hexokinase-2, EC 2.7.1.1
   alpha-D-mannose_C6H12O6 + ATP_C10H16N5O13P3 → ADP_C10H15N5O10P2 + D-mannose 6-phosphate_C6H13O9P  (cytosol)
   Genes: HXK2

34. Hexokinase-2, EC 2.7.1.1
   ATP_C10H16N5O13P3 + D-fructose_C6H12O6 → ADP_C10H15N5O10P2 + beta-D-fructofuranose 6-phosphate_C6H13O9P  (cytosol)
   Genes: HXK2

35. Phosphofructokinase 1, EC 2.7.1.11
   ATP_C10H16N5O13P3 + D-tagatofuranose 6-phosphate_C6H13O9P → ADP_C10H15N5O10P2 + D-tagatofuranose 1,6-bisphosphate_C6H14O12P2  (cytosol)
   Genes: PFK1

36. Phosphofructokinase 1, EC 2.7.1.11
   ATP_C10H16N5O13P3 + sedoheptulose 7-phosphate_C7H15O10P → ADP_C10H15N5O10P2 + sedoheptulose 1,7-bisphosphate_C7H16O13P2  (cytosol)
   Genes: PFK1

Genes: GLK1, HXK1, HXK2, PGI1, PFK2, PFK1, FBA1, TPI1, TDH1, TDH2, TDH3, PGK1, GPM1, GPM2, GPM3, ENO1, ENO2, ERR1, ERR2, CDC19, PYK2, PDA1

Subsystem: Glycolysis / Gluconeogenesis